Pyruvate metabolism in Salmonella enterica subsp enterica serovar Enteritidis str 596866 22
Subsystem of AGORA2 Salmonella enterica subsp enterica serovar Enteritidis str 596866 22, a genome-scale metabolic model of Salmonella enterica subsp enterica serovar Enteritidis str 596866 22, version 2.01. It holds 24 reactions and 33 genes.

reaction | equation | compartment | EC | gene rule | PMID
AACGLYDH: aldehyde dehydrogenase (aminoacetaldehyde, nad[c]) | Aminoacetaldehyde + H2O + NAD+ <=> Glycine + 2 H+ + NADH | cytosol | 1.2.1.3 | SEEE6622_RS29735 | -
AKGS: 2-Oxogluterate synthase | CO2 + NADH + Succinyl-CoA => 2-Oxoglutarate + CoA + NAD+ | cytosol | 1.2.4.2, 1.8.1.4, 2.3.1.61 | SEEE6622_RS34500 or SEEE6622_RS34495 | -
ALCD19: alcohol dehydrogenase (glycerol) | D-Glyceraldehyde + H+ + NADH <=> Glycerol + NAD+ | cytosol | 1.1.1.1 | SEEE6622_RS45365 or SEEE6622_RS44360 or SEEE6622_RS32955 | -
LCADi: Lactaldehyde Dehydrogenase | H2O + (S)-lactaldehyde + NAD+ => 2 H+ + L-lactate + NADH | cytosol | 1.2.1.22 | SEEE6622_RS41380 or SEEE6622_RS25245 | -
L_LACD: L-Lactate dehydrogenase, irreversible | 2 Ferricytochrome c + L-lactate => 2 Ferrocytochrome C + 2 H+ + Pyruvate | cytosol | - | SEEE6622_RS41450 | -
LDH_D: D-Lactate Dehydrogenase | D-lactate + NAD+ <=> H+ + NADH + Pyruvate | cytosol | 1.1.1.28 | SEEE6622_RS44960 or SEEE6622_RS39885 | -
PFL: pyruvate formate lyase | CoA + Pyruvate => Acetyl-CoA + Formate | cytosol | 2.3.1.54 | (SEEE6622_RS29180 or SEEE6622_RS36105 or SEEE6622_RS24885 or SEEE6622_RS42380) or (SEEE6622_RS42370 or SEEE6622_RS36110 or SEEE6622_RS24880) | -
ACALD: acetaldehyde dehydrogenase (acetylating) | Acetaldehyde + CoA + NAD+ <=> Acetyl-CoA + H+ + NADH | cytosol | 1.2.1.10 | SEEE6622_RS44360 or SEEE6622_RS37645 | -
ACCOACL: Acetyl-CoA:carbon-dioxide ligase (ADP-forming) | Acetyl-CoA + Carboxybiotin-carboxyl-carrier protein => Holocarboxylase (biotin covalent bound to Lys residue of apoC) + Malonyl-CoA | cytosol | 6.4.1.2 | SEEE6622_RS28100 and SEEE6622_RS36520 | -
POR4: Pyruvate-flavodoxin oxidoreductase (EC 1.2.7.-) | Acetyl-CoA + CO2 + Reduced ferredoxin <=> CoA + Oxidized ferredoxin + H+ + Pyruvate | cytosol | 1.2.7.1 | SEEE6622_RS44945 | -
POX: pyruvate oxidase | H2O + Pyruvate + Ubiquinone-8 => Acetate + CO2 + Ubiquinol-8 | cytosol | 1.2.2.2 | SEEE6622_RS36375 | -
ACKr: acetate kinase | Acetate + ATP <=> Acetyl phosphate + ADP | cytosol | 2.7.2.1 | SEEE6622_RS29175 or SEEE6622_RS27950 | -
ACYP_2: acylphosphatase (2) | Acetyl phosphate + H2O => Acetate + H+ + phosphate | cytosol | 3.6.1.7 | SEEE6622_RS42720 | -
PTAr: phosphotransacetylase | Acetyl-CoA + phosphate <=> Acetyl phosphate + CoA | cytosol | 2.3.1.8 | SEEE6622_RS27955 | -
PYRDC: pyruvate decarboxylase | H+ + Pyruvate => Acetaldehyde + CO2 | cytosol | 4.1.1.1 | SEEE6622_RS28320 | -
L_LACD2: L-Lactate dehydrogenase (ubiquinone) | L-lactate + Ubiquinone-8 => Pyruvate + Ubiquinol-8 | cytosol | 1.1.2.3 | SEEE6622_RS41450 | -
L_LACD3: L-Lactate dehydrogenase (menaquinone) | L-lactate + Menaquinone 8 => Menaquinol 8 + Pyruvate | cytosol | 1.1.2.3 | SEEE6622_RS41450 | -
ME2: Malic Enzyme (NADP) | L-malate + NADP+ => CO2 + NADPH + Pyruvate | cytosol | 1.1.1.40 | SEEE6622_RS37685 | -
MGSA: Methylglyoxal Synthase | Dihydroxyacetone phosphate => methylglyoxal + phosphate | cytosol | 4.2.3.3 | SEEE6622_RS42685 | -
LGTHL: Lactoylglutathione Lyase | Reduced glutathione + methylglyoxal => (R)-S-lactoylglutathionate(1-) | cytosol | 4.4.1.5 | SEEE6622_RS31390 | -
GLYOX: Hydroxyacylglutathione Hydrolase | H2O + (R)-S-lactoylglutathionate(1-) => Reduced glutathione + H+ + D-lactate | cytosol | 3.1.2.6 | SEEE6622_RS26410 | -
D_LACD: D-Lactate dehydrogenase irreversible | 2 Ferricytochrome c + D-lactate => 2 Ferrocytochrome C + 2 H+ + Pyruvate | cytosol | 1.1.2.4, 1.1.2.5 | SEEE6622_RS39885 or SEEE6622_RS44960 | -
LDH_D2: D-lactate dehydrogenase | D-lactate + Ubiquinone-8 => Pyruvate + Ubiquinol-8 | cytosol | 1.1.2.4 | SEEE6622_RS44960 or SEEE6622_RS39885 | -
PPCr: phosphoenolpyruvate carboxylase, reversible | H+ + Oxaloacetate + phosphate <=> CO2 + H2O + Phosphoenolpyruvate | cytosol | 4.1.1.31 | SEEE6622_RS24860 | -